76857.9 (emmamglass/PATHGENN): Limonene and pinene degradation
Organism: Fusobacterium polymorphum
6 reactions and 3 genes.
The model file names no subsystems; reactions are grouped by the subsystem or pathway that their identifiers have in BiGG, VMH, KEGG or MetaCyc, so a group may be only a fragment of its pathway.
The model names genes by KEGG entries, such as sphm:G432_04655. These are probably homologs, not this organism's own genes.

reaction | equation | compartment | EC | gene rule | PMID
limonene,NADPH:oxygen oxidoreductase | (+)-Limonene + NADPH + O2 + H+ => Limonene oxide + H2O + NADP | cytosol | 1.14.13.107 | sphm:G432_04655 | -
(S)-limonene,NADH:oxygen oxidoreductase | Limonene + NADH + O2 + H+ => (4S)-Limonene-1,2-epoxide + H2O + NAD | cytosol | 1.14.13.107 | sphm:G432_04655 | -
Limonene 1,2-Monooxygenase | NADH + O2 + H+ + (+)-Limonene => H2O + NAD + Limonene oxide | cytosol | 1.14.13.107 | sphm:G432_04655 | -
(S)-limonene,NADPH:oxygen oxidoreductase | NADPH + O2 + H+ + Limonene => H2O + NADP + (4S)-Limonene-1,2-epoxide | cytosol | 1.14.13.107 | sphm:G432_04655 | -
Perillyl-alcohol:NAD+ oxidoreductase | Perillyl alcohol + NAD <=> Perillaldehyde + NADH + H+ | cytosol | 1.1.1.144 | ag:AAC25032 | -
Aldehyde:NAD+ oxidoreductase | Perillaldehyde + H2O + NAD <=> Perillic acid + NADH + 2 H+ | cytosol | 1.2.1.3 | fhw:RN87_05310 | -

Genes: sphm:G432_04655, fhw:RN87_05310, ag:AAC25032